One subsystem of allOutput (diCenzo-GC/S_meliloti_pSymA_swapping), a genome-scale metabolic model of an organism or community that the file does not name: 21 reactions and 35 genes.
The model file names no subsystems; reactions are grouped by the subsystem or pathway that their identifiers have in BiGG, VMH, KEGG or MetaCyc, so a group may be only a fragment of its pathway.

- ATP + D-Ribose <-> ADP + ribose-5-phosphate in the cytosol. ATP:D-ribose 5-phosphotransferase (EC 2.7.1.15), encoded by Annotated_BL225C.CDS.7198.
- ATP + ribose-5-phosphate <-> AMP + PRPP in the cytosol. ATP:D-ribose-5-phosphate pyrophosphotransferase (EC 2.7.6.1), encoded by Annotated_BL225C.CDS.9307.
- ribose-5-phosphate <-> D-Ribulose5-phosphate in the cytosol. D-Ribose-5-phosphate ketol-isomerase (EC 5.3.1.6), encoded by (Annotated_BL225C.CDS.9181 or Annotated_BL225C.CDS.13014) or Annotated_BL225C.CDS.8741.
- D-Ribulose5-phosphate <-> D-Xylulose5-phosphate in the cytosol. D-Ribulose-5-phosphate 3-epimerase (EC 5.1.3.1), encoded by Annotated_BL225C.CDS.8642 or Annotated_BL225C.CDS.13184.
- H+ + Phosphate + D-Xylulose5-phosphate -> H2O + Glyceraldehyde3-phosphate + Acetylphosphate in the cytosol. D-Xylulose 5-phosphate D-glyceraldehyde-3-phosphate-lyase (EC 4.1.2.22, 4.1.2.9), encoded by (Annotated_BL225C.CDS.10348) or (Annotated_BL225C.CDS.11287).
- deoxyribose-5-phosphate <-> Glyceraldehyde3-phosphate + Acetaldehyde in the cytosol. 2-Deoxy-D-ribose-5-phosphate acetaldehyde-lyase (EC 4.1.2.4), encoded by Annotated_BL225C.CDS.9520 or Annotated_BL225C.CDS.12588.
- Glyceraldehyde3-phosphate + Sedoheptulose7-phosphate <-> ribose-5-phosphate + D-Xylulose5-phosphate in the cytosol. Sedoheptulose-7-phosphate:D-glyceraldehyde-3-phosphate (EC 2.2.1.1), encoded by (Annotated_BL225C.CDS.9727 or Annotated_BL225C.CDS.13179 or Annotated_BL225C.CDS.9530) or Annotated_BL225C.CDS.8584 or Annotated_BL225C.CDS.8585.
- Ribose 1-phosphate <-> ribose-5-phosphate in the cytosol. D-Ribose 1,5-phosphomutase (EC 5.4.2.2, 5.4.2.7), encoded by Annotated_BL225C.CDS.10378.
- Glyceraldehyde3-phosphate + Sedoheptulose7-phosphate <-> D-fructose-6-phosphate + D-Erythrose4-phosphate in the cytosol. Sedoheptulose-7-phosphate:D-glyceraldehyde-3-phosphate (EC 2.2.1.2), encoded by Annotated_BL225C.CDS.10001.
- 2-Keto-3-deoxy-6-phosphogluconate <-> Pyruvate + Glyceraldehyde3-phosphate in the cytosol. 2-dehydro-3-deoxy-D-gluconate-6-phosphate (EC 4.1.2.-, 4.1.2.14), encoded by Annotated_BL225C.CDS.9515 or Annotated_BL225C.CDS.9846.
- H2O + Gluconolactone -> H+ + GLCN in the cytosol. D-Glucono-1,5-lactone lactonohydrolase (EC 3.1.1.17), encoded by Annotated_BL225C.CDS.11041 or Annotated_BL225C.CDS.12938.
- GLCN -> H2O + 2-keto-3-deoxygluconate in the cytosol. D-gluconate hydro-lyase (EC 4.2.1.140, 4.2.1.39), encoded by Annotated_BL225C.CDS.10965 or Annotated_BL225C.CDS.12886.
- ATP + 2-keto-3-deoxygluconate <-> ADP + 2-Keto-3-deoxy-6-phosphogluconate in the cytosol. ATP:2-dehydro-3-deoxy-D-gluconate 6-phosphotransferase (EC 2.7.1.178, 2.7.1.45), encoded by Annotated_BL225C.CDS.9365.
- ATP + GLCN <-> ADP + 6-Phospho-D-gluconate in the cytosol. ATP:D-Gluconate 6-phosphotransferase (EC 2.7.1.12), encoded by Annotated_BL225C.CDS.12689 or Annotated_BL225C.CDS.12464.
- NADP + 6-Phospho-D-gluconate -> NADPH + CO2 + D-Ribulose5-phosphate in the cytosol. 6-Phospho-D-gluconate:NADP+ 2-oxidoreductase (decarboxylating) (EC 1.1.1.351, 1.1.1.44), encoded by Annotated_BL225C.CDS.8877.
- 6-Phospho-D-gluconate -> H2O + 2-Keto-3-deoxy-6-phosphogluconate in the cytosol. 6-Phospho-D-gluconate hydro-lyase (EC 4.2.1.12), encoded by Annotated_BL225C.CDS.7454 or Annotated_BL225C.CDS.11065.
- FAD + GLCN <-> FADH2 + 2-Dehydro-D-gluconate in the cytosol. D-Gluconate:(acceptor) 2-oxidoreductase (EC 1.1.99.3), encoded by Annotated_BL225C.CDS.11401 or Annotated_BL225C.CDS.11402.
- NADP + beta-D-Glucose 6-phosphate <-> NADPH + H+ + 6-phospho-D-glucono-1-5-lactone in the cytosol. beta-D-Glucose-6-phosphate:NADP+ 1-oxoreductase (EC 1.1.1.49), encoded by Annotated_BL225C.CDS.7456.
- H2O + 6-phospho-D-glucono-1-5-lactone -> H+ + 6-Phospho-D-gluconate in the cytosol. 6-Phospho-D-glucono-1,5-lactone lactonohydrolase (EC 3.1.1.31), encoded by Annotated_BL225C.CDS.7455.
- deoxyribose-1-phosphate <-> deoxyribose-5-phosphate in the cytosol. 2-Deoxy-D-ribose 1-phosphate 1,5-phosphomutase (EC 5.4.2.7), encoded by Annotated_BL225C.CDS.10378.
- ADP + deoxyribose-5-phosphate <-> ATP + Thyminose in the cytosol. Deoxyribokinase (EC 2.7.1.15), encoded by Annotated_BL225C.CDS.10373.

Genes: Annotated_BL225C.CDS.9307, Annotated_BL225C.CDS.7198, Annotated_BL225C.CDS.9181, Annotated_BL225C.CDS.13014, Annotated_BL225C.CDS.8741, Annotated_BL225C.CDS.10378, Annotated_BL225C.CDS.9520, Annotated_BL225C.CDS.12588, Annotated_BL225C.CDS.11041, Annotated_BL225C.CDS.12938, Annotated_BL225C.CDS.8877, Annotated_BL225C.CDS.8642, Annotated_BL225C.CDS.13184, Annotated_BL225C.CDS.10965, Annotated_BL225C.CDS.12886, Annotated_BL225C.CDS.9365, Annotated_BL225C.CDS.10348, Annotated_BL225C.CDS.11287, Annotated_BL225C.CDS.9727, Annotated_BL225C.CDS.13179, Annotated_BL225C.CDS.9530, Annotated_BL225C.CDS.8584, Annotated_BL225C.CDS.8585, Annotated_BL225C.CDS.12689, Annotated_BL225C.CDS.12464, Annotated_BL225C.CDS.10001, Annotated_BL225C.CDS.7455, Annotated_BL225C.CDS.7454, Annotated_BL225C.CDS.11065, Annotated_BL225C.CDS.7456, Annotated_BL225C.CDS.10373, Annotated_BL225C.CDS.9515, Annotated_BL225C.CDS.9846, Annotated_BL225C.CDS.11401, Annotated_BL225C.CDS.11402

Subsystem: Pentose phosphate pathway